# Metabolic pathways - Bombyx mori (domestic silkworm) (part 3 of 10)
KEGG pathway bmor01100
Organism: Bombyx mori (domestic silkworm) (Eukaryotes > Animals > Insects > Lepidoptera)
Derived from the reference map by orthology, which does not show that the pathway is active here.

## Heme biosynthesis, animals and fungi, glycine => heme (module M00868, complete in this genome)
Step 8: Protoporphyrin <=> Heme. Protoporphyrin + Fe2+ <=> Heme + 2 H+ (R00310, EC 4.98.1.1). Catalysed by protoporphyrin/coproporphyrin ferrochelatase: FeCH (101743914).

## Ubiquinone biosynthesis, eukaryotes, 4-hydroxybenzoate + polyprenyl-PP => ubiquinone (module M00128, complete in this genome)
Step 1: 4-Hydroxybenzoate + all-trans-Polyprenyl diphosphate <=> 4-Hydroxy-3-polyprenylbenzoate. all-trans-Polyprenyl diphosphate + 4-Hydroxybenzoate <=> 4-Hydroxy-3-polyprenylbenzoate + Diphosphate (R05000, EC 2.5.1.39). Catalysed by 4-hydroxybenzoate polyprenyltransferase: Coq2 (101740579).
Step 2: 4-Hydroxy-3-polyprenylbenzoate <=> 3,4-Dihydroxy-5-polyprenylbenzoate. 4-Hydroxy-3-polyprenylbenzoate + 2 Reduced [2Fe-2S] ferredoxin + Oxygen + 2 H+ <=> 3,4-Dihydroxy-5-polyprenylbenzoate + 2 Oxidized [2Fe-2S] ferredoxin + H2O (R08770, EC 1.14.15.45). Catalysed by 4-hydroxy-3-polyprenylbenzoate 5-hydroxylase / 2-methoxy-6-polyprenylphenol 4-hydroxylase: Coq6 (101746083).
Step 3: 3,4-Dihydroxy-5-polyprenylbenzoate <=> 3-Methoxy-4-hydroxy-5-polyprenylbenzoate. 3,4-Dihydroxy-5-polyprenylbenzoate + S-Adenosyl-L-methionine <=> 3-Methoxy-4-hydroxy-5-polyprenylbenzoate + S-Adenosyl-L-homocysteine (R08771, EC 2.1.1.114). Catalysed by polyprenyldihydroxybenzoate methyltransferase / 3-demethylubiquinol 3-O-methyltransferase: 101747145.
Step 4: 3-Methoxy-4-hydroxy-5-polyprenylbenzoate <=> 2-Polyprenyl-6-methoxyphenol. 3-Methoxy-4-hydroxy-5-polyprenylbenzoate <=> 2-Polyprenyl-6-methoxyphenol + CO2 (R08772, EC 4.1.1.130). Catalysed by 4-hydroxy-3-methoxy-5-polyprenylbenzoate decarboxylase: Coq4 (732978).
Step 5: 2-Polyprenyl-6-methoxyphenol <=> 2-Methoxy-6-all-trans-polyprenyl-1,4-benzoquinol. 2-Polyprenyl-6-methoxyphenol + 2 Reduced [2Fe-2S] ferredoxin + Oxygen + 2 H+ <=> 2-Methoxy-6-all-trans-polyprenyl-1,4-benzoquinol + 2 Oxidized [2Fe-2S] ferredoxin + H2O (R13426, EC 1.14.15.46). Catalysed by 4-hydroxy-3-polyprenylbenzoate 5-hydroxylase / 2-methoxy-6-polyprenylphenol 4-hydroxylase: Coq6.
Step 6: 2-Methoxy-6-all-trans-polyprenyl-1,4-benzoquinol <=> 5-Methoxy-2-methyl-3-(all-trans-polyprenyl)benzene-1,4-diol. S-Adenosyl-L-methionine + 2-Methoxy-6-all-trans-polyprenyl-1,4-benzoquinol <=> S-Adenosyl-L-homocysteine + 5-Methoxy-2-methyl-3-(all-trans-polyprenyl)benzene-1,4-diol (R09737, EC 2.1.1.201). Catalysed by 2-methoxy-6-polyprenyl-1,4-benzoquinol methylase: Coq5 (101743462).
Step 7: 5-Methoxy-2-methyl-3-(all-trans-polyprenyl)benzene-1,4-diol => 2-Polyprenyl-3-methyl-6-methoxy-1,4-benzoquinone. Reaction R13456. No gene is listed for this step.
Step 8: 2-Polyprenyl-3-methyl-6-methoxy-1,4-benzoquinone <=> 2-Polyprenyl-3-methyl-5-hydroxy-6-methoxy-1,4-benzoquinone. 2-Polyprenyl-3-methyl-6-methoxy-1,4-benzoquinone + NADH + Oxygen <=> 2-Polyprenyl-3-methyl-5-hydroxy-6-methoxy-1,4-benzoquinone + NAD+ + H2O (R13408, EC 1.14.13.253). Catalysed by 3-demethoxyubiquinone 3-hydroxylase (NADH): Coq7 (100101152).
Step 9: 2-Polyprenyl-3-methyl-5-hydroxy-6-methoxy-1,4-benzoquinone <=> Ubiquinone. 2-Polyprenyl-3-methyl-5-hydroxy-6-methoxy-1,4-benzoquinone + S-Adenosyl-L-methionine <=> Ubiquinone + S-Adenosyl-L-homocysteine (R08781, EC 2.1.1.64). Catalysed by polyprenyldihydroxybenzoate methyltransferase / 3-demethylubiquinol 3-O-methyltransferase: 101747145.

## Malonate semialdehyde pathway, propanoyl-CoA => acetyl-CoA (module M00013, complete in this genome)
Step 1: Propanoyl-CoA <=> Propenoyl-CoA. Electron-transferring flavoprotein + Propanoyl-CoA <=> Reduced electron-transferring flavoprotein + Propenoyl-CoA (R04432, EC 1.3.8.1). Catalysed by butyryl-CoA dehydrogenase: Arc42. Alternatively: Propanoyl-CoA + Oxygen <=> Propenoyl-CoA + Hydrogen peroxide (R12356, EC 1.3.3.6). Catalysed by acyl-CoA oxidase: 101735662, 101743803, 101744100, 101744242, 101744386, 101744530, 101744675, Acox3.
Step 2: Propenoyl-CoA <=> 3-Hydroxypropionyl-CoA. 3-Hydroxypropionyl-CoA <=> Propenoyl-CoA + H2O (R03045, EC 4.2.1.17). Catalysed by enoyl-CoA hydratase: Echs1; enoyl-CoA hydratase / long-chain 3-hydroxyacyl-CoA dehydrogenase: Mtpalpha.
Step 3: 3-Hydroxypropionyl-CoA <=> 3-Hydroxypropanoate. 3-Hydroxypropanoate + CoA <=> 3-Hydroxypropionyl-CoA + H2O (R03158, EC 3.1.2.4). Catalysed by 3-hydroxyisobutyryl-CoA hydrolase: Hibch (101741452).
Step 4: 3-Hydroxypropanoate <=> 3-Oxopropanoate. 3-Hydroxypropanoate + NAD+ <=> 3-Oxopropanoate + NADH + H+ (R01608, EC 1.1.1.59). Catalysed by 3-hydroxyisobutyrate/3-hydroxypropionate dehydrogenase: hibadh (100174823).
Step 5: 3-Oxopropanoate <=> Acetyl-CoA. 3-Oxopropanoate + CoA + NAD+ <=> Acetyl-CoA + CO2 + NADH + H+ (R00705, EC 1.2.1.18, 1.2.1.27). Catalysed by malonate-semialdehyde dehydrogenase (acetylating) / methylmalonate-semialdehyde dehydrogenase: 101737113. Alternatively: 3-Oxopropanoate + CoA + NADP+ <=> Acetyl-CoA + CO2 + NADPH + H+ (R00706, EC 1.2.1.18). Catalysed by malonate-semialdehyde dehydrogenase (acetylating) / methylmalonate-semialdehyde dehydrogenase: 101737113.

## C5 isoprenoid biosynthesis, mevalonate pathway (module M00095, complete in this genome)
Step 1: Acetyl-CoA <=> Acetoacetyl-CoA. Reaction R00238 (Acat1, yip2, 101738252, 105841738, Mtpbeta), as in step 28 of module M00087.
Step 2: Acetoacetyl-CoA + Acetyl-CoA <=> (S)-3-Hydroxy-3-methylglutaryl-CoA. (S)-3-Hydroxy-3-methylglutaryl-CoA + CoA <=> Acetyl-CoA + H2O + Acetoacetyl-CoA (R01978, EC 2.3.3.10). Catalysed by hydroxymethylglutaryl-CoA synthase: Hmg-s (100101203).
Step 3: (S)-3-Hydroxy-3-methylglutaryl-CoA <=> (R)-Mevalonate. (R)-Mevalonate + CoA + 2 NADP+ <=> (S)-3-Hydroxy-3-methylglutaryl-CoA + 2 NADPH + 2 H+ (R02082, EC 1.1.1.34). Catalysed by hydroxymethylglutaryl-CoA reductase (NADPH): Hmgcr (100101204).
Step 4: (R)-Mevalonate <=> (R)-5-Phosphomevalonate. ATP + (R)-Mevalonate <=> ADP + (R)-5-Phosphomevalonate (R02245, EC 2.7.1.36). Catalysed by mevalonate kinase: Mk (100101205).
Step 5: (R)-5-Phosphomevalonate <=> (R)-5-Diphosphomevalonate. ATP + (R)-5-Phosphomevalonate <=> ADP + (R)-5-Diphosphomevalonate (R03245, EC 2.7.4.2). Catalysed by phosphomevalonate kinase: Mpk (692835).
Step 6: (R)-5-Diphosphomevalonate <=> Isopentenyl diphosphate. ATP + (R)-5-Diphosphomevalonate <=> ADP + Orthophosphate + Isopentenyl diphosphate + CO2 (R01121, EC 4.1.1.33). Catalysed by diphosphomevalonate decarboxylase: Mvd (100101206).
Step 7: Isopentenyl diphosphate <=> Dimethylallyl diphosphate (R01123, EC 5.3.3.2). Catalysed by isopentenyl-diphosphate Delta-isomerase: Idi (693105).

## Purine degradation, xanthine => urea (module M00546, complete in this genome)
Step 1: Xanthine <=> Urate. Reaction R02103 (Aox2, Aox1, 101736569, 101738209, 101738479, 101738607, 101738746, 101739179, 101741112, ry, Xdh2), as in step 7 of module M00958. Alternatively: Reaction R02107 (Aox2, Aox1, 101736569, 101738209, 101738479, 101738607, 101738746, 101739179, 101741112, ry, Xdh2), as in step 7 of module M00958.
Step 2: Urate <=> 5-Hydroxyisourate. Urate + Oxygen + H2O <=> 5-Hydroxyisourate + Hydrogen peroxide (R02106, EC 1.7.3.3). Catalysed by urate oxidase: Uro (692784).
Step 3: 5-Hydroxyisourate <=> 5-Hydroxy-2-oxo-4-ureido-2,5-dihydro-1H-imidazole-5-carboxylate. 5-Hydroxyisourate + H2O <=> 5-Hydroxy-2-oxo-4-ureido-2,5-dihydro-1H-imidazole-5-carboxylate (R06601, EC 3.5.2.17). Catalysed by 5-hydroxyisourate hydrolase: 101743107.
Step 4: 5-Hydroxy-2-oxo-4-ureido-2,5-dihydro-1H-imidazole-5-carboxylate <=> (S)-Allantoin. 5-Hydroxy-2-oxo-4-ureido-2,5-dihydro-1H-imidazole-5-carboxylate <=> (S)-Allantoin + CO2 (R06604, EC 4.1.1.97). Catalysed by 2-oxo-4-hydroxy-4-carboxy-5-ureidoimidazoline decarboxylase: 101737205.
Step 5: (S)-Allantoin <=> Allantoate. (S)-Allantoin + H2O <=> Allantoate (R02425, EC 3.5.2.5). Catalysed by allantoinase: 101743020.
Step 6: Allantoate <=> Urea. Allantoate + H2O <=> (S)-Ureidoglycolate + Urea (R02422, EC 3.5.3.4). Catalysed by allantoicase: 101742671, 101742965.

## Juvenile hormone biosynthesis, insects, farnesyl-PP => juvenile hormone III (module M01047, complete in this genome)
Step 1: trans,trans-Farnesyl diphosphate <=> (2E,6E)-Farnesol. trans,trans-Farnesyl diphosphate + 2 H2O <=> (2E,6E)-Farnesol + 2 Orthophosphate (R08144, EC 3.1.3.-). Catalysed by farnesyl diphosphate phosphatase: 101743457, 732865.
Step 2: (2E,6E)-Farnesol <=> 2-trans,6-trans-Farnesal. (2E,6E)-Farnesol + NADP+ <=> 2-trans,6-trans-Farnesal + NADPH + H+ (R03264, EC 1.1.1.216). Catalysed by NADP+-dependent farnesol dehydrogenase: 101735830, 101741066.
Step 3: 2-trans,6-trans-Farnesal <=> Farnesoic acid. 2-trans,6-trans-Farnesal + NAD+ + H2O <=> Farnesoic acid + NADH + H+ (R08146, EC 1.2.1.3). Catalysed by aldehyde dehydrogenase (NAD+): 101740694, 105842100, 692889, 692988, Aldh (733015).
Step 4: Farnesoic acid <=> Methyl farnesoate. Farnesoic acid + S-Adenosyl-L-methionine <=> Methyl farnesoate + S-Adenosyl-L-homocysteine (R08147, EC 2.1.1.325). Catalysed by juvenile hormone-III synthase: 101738236, 101742377, 101742799, 101743036, 101745245, 101745533, Jhamt (692445).
Step 5: Methyl farnesoate <=> Juvenile hormone III. Methyl farnesoate + [Reduced NADPH---hemoprotein reductase] + Oxygen <=> Juvenile hormone III + [Oxidized NADPH---hemoprotein reductase] + H2O (R08148, EC 1.14.14.127). Catalysed by methyl farnesoate epoxidase / farnesoate epoxidase: P450 (100286798).
Step 6: From the product of step 3: Farnesoic acid <=> Juvenile hormone III acid. Farnesoic acid + [Reduced NADPH---hemoprotein reductase] + Oxygen <=> Juvenile hormone III acid + [Oxidized NADPH---hemoprotein reductase] + H2O (R10925, EC 1.14.14.128). Catalysed by methyl farnesoate epoxidase / farnesoate epoxidase: P450.
Step 7: Juvenile hormone III acid <=> Juvenile hormone III. Juvenile hormone III acid + S-Adenosyl-L-methionine <=> Juvenile hormone III + S-Adenosyl-L-homocysteine (R08151, EC 2.1.1.325). Catalysed by juvenile hormone-III synthase: 101738236, 101742377, 101742799, 101743036, 101745245, 101745533, Jhamt.

## Pyrimidine degradation, uracil => beta-alanine, thymine => 3-aminoisobutanoate (module M00046, complete in this genome)
Step 1: Uracil <=> 5,6-Dihydrouracil. 5,6-Dihydrouracil + NADP+ <=> Uracil + NADPH + H+ (R00978, EC 1.3.1.2). Catalysed by dihydropyrimidine dehydrogenase (NADP+): su(r) (101737414).
Step 2: 5,6-Dihydrouracil <=> 3-Ureidopropionate. 5,6-Dihydrouracil + H2O <=> 3-Ureidopropionate (R02269, EC 3.5.2.2). Catalysed by dihydropyrimidinase: CRMP (101742594).
Step 3: 3-Ureidopropionate <=> beta-Alanine. 3-Ureidopropionate + H2O <=> beta-Alanine + CO2 + Ammonia (R00905, EC 3.5.1.6). Catalysed by beta-ureidopropionase: 100329149, 101737692, 110386904.
Step 4: New starting compound: Thymine <=> (R)-5,6-Dihydrothymine. (R)-5,6-Dihydrothymine + NADP+ <=> Thymine + NADPH + H+ (R01415, EC 1.3.1.2). Catalysed by dihydropyrimidine dehydrogenase (NADP+): su(r).
Step 5: (R)-5,6-Dihydrothymine <=> (R)-3-Ureidoisobutyrate. (R)-5,6-Dihydrothymine + H2O <=> (R)-3-Ureidoisobutyrate (R03055, EC 3.5.2.2). Catalysed by dihydropyrimidinase: CRMP.
Step 6: (R)-3-Ureidoisobutyrate <=> (R)-3-Amino-2-methylpropanoate. (R)-3-Ureidoisobutyrate + H2O <=> (R)-3-Amino-2-methylpropanoate + CO2 + Ammonia (R04666, EC 3.5.1.6). Catalysed by beta-ureidopropionase: 100329149, 101737692, 110386904.

## Tetrahydrobiopterin biosynthesis, GTP => BH4 (module M00842, complete in this genome)
Step 1: GTP <=> Formamidopyrimidine nucleoside triphosphate. GTP + H2O <=> Formamidopyrimidine nucleoside triphosphate (R00428, EC 3.5.4.16). Catalysed by GTP cyclohydrolase IA: Pu (100270770).
Step 2: Formamidopyrimidine nucleoside triphosphate <=> 2,5-Diaminopyrimidine nucleoside triphosphate. Formamidopyrimidine nucleoside triphosphate + H2O <=> 2,5-Diaminopyrimidine nucleoside triphosphate + Formate (R05046, EC 3.5.4.16). Catalysed by GTP cyclohydrolase IA: Pu.
Step 3: 2,5-Diaminopyrimidine nucleoside triphosphate <=> 2,5-Diamino-6-(5'-triphosphoryl-3',4'-trihydroxy-2'-oxopentyl)-amino-4-oxopyrimidine (R05048, EC 3.5.4.16). Catalysed by GTP cyclohydrolase IA: Pu.
Step 4: 2,5-Diamino-6-(5'-triphosphoryl-3',4'-trihydroxy-2'-oxopentyl)-amino-4-oxopyrimidine <=> 7,8-Dihydroneopterin 3'-triphosphate. 7,8-Dihydroneopterin 3'-triphosphate + H2O <=> 2,5-Diamino-6-(5'-triphosphoryl-3',4'-trihydroxy-2'-oxopentyl)-amino-4-oxopyrimidine (R04639, EC 3.5.4.16). Catalysed by GTP cyclohydrolase IA: Pu.
Step 5: 7,8-Dihydroneopterin 3'-triphosphate <=> 6-Pyruvoyltetrahydropterin. 7,8-Dihydroneopterin 3'-triphosphate <=> 6-Pyruvoyltetrahydropterin + Triphosphate (R04286, EC 4.2.3.12). Catalysed by 6-pyruvoyltetrahydropterin/6-carboxytetrahydropterin synthase: purple (692791).
Step 6: 6-Pyruvoyltetrahydropterin <=> Tetrahydrobiopterin. Tetrahydrobiopterin + 2 NADP+ <=> 6-Pyruvoyltetrahydropterin + 2 NADPH + 2 H+ (R08208, EC 1.1.1.153). Catalysed by sepiapterin reductase: Sptr (101740774).

## Pyrimidine deoxyribonucleotide biosynthesis, UDP => dTTP (module M00938, complete in this genome)
Step 1: UDP <=> dUDP. Reaction R02018 (RnrL, RnrS), as in step 7 of module M00053.
Step 2: dUDP <=> dUTP. Reaction R02331 (awd, 101736725, nmdyn-D7, 101739864), as in step 8 of module M00053.
Step 3: dUTP <=> dUMP. dUTP + H2O <=> dUMP + Diphosphate (R02100, EC 3.6.1.23). Catalysed by dUTP diphosphatase: dUTPase (101741979).
Step 4: dUMP <=> dTMP. dUMP + 5,10-Methylenetetrahydrofolate <=> Dihydrofolate + dTMP (R02101, EC 2.1.1.45). Catalysed by thymidylate synthase: Tyms (692978).
Step 5: dTMP <=> dTDP. ATP + dTMP <=> ADP + dTDP (R02094, EC 2.7.4.9). Catalysed by dTMP kinase: 101743578.
Step 6: dTDP <=> dTTP. ATP + dTDP <=> ADP + dTTP (R02093, EC 2.7.4.6). Catalysed by nucleoside-diphosphate kinase: awd, 101736725, nmdyn-D7, 101739864.

## Guanine ribonucleotide biosynthesis, IMP => GDP,GTP (module M00050, complete in this genome)
Step 1: IMP <=> Xanthosine 5'-phosphate. IMP + NAD+ + H2O <=> Xanthosine 5'-phosphate + NADH + H+ (R01130, EC 1.1.1.205). Catalysed by IMP dehydrogenase: ras (101740233).
Step 2: Xanthosine 5'-phosphate <=> GMP. ATP + Xanthosine 5'-phosphate + Ammonia <=> AMP + Diphosphate + GMP (R01230, EC 6.3.5.2). Catalysed by GMP synthase (glutamine-hydrolysing): bur (101744452). Alternatively: ATP + Xanthosine 5'-phosphate + L-Glutamine + H2O <=> AMP + Diphosphate + GMP + L-Glutamate (R01231, EC 6.3.5.2). Catalysed by GMP synthase (glutamine-hydrolysing): bur.
Step 3: GMP <=> GDP. ATP + GMP <=> ADP + GDP (R00332, EC 2.7.4.8). Catalysed by guanylate kinase: 693084.
Step 4: GDP <=> GTP. ATP + GDP <=> ADP + GTP (R00330, EC 2.7.4.6). Catalysed by nucleoside-diphosphate kinase: awd, 101736725, nmdyn-D7, 101739864.

## Pyrimidine ribonucleotide biosynthesis, UMP => UDP/UTP,CDP/CTP (module M00052, complete in this genome)
Step 1: UMP <=> UDP. ATP + UMP <=> ADP + UDP (R00158, EC 2.7.4.14). Catalysed by UMP-CMP kinase: Dak1 (732890).
Step 2: UDP <=> UTP. ATP + UDP <=> ADP + UTP (R00156, EC 2.7.4.6). Catalysed by nucleoside-diphosphate kinase: awd, 101736725, nmdyn-D7, 101739864.
Step 3: UTP <=> CTP. ATP + UTP + Ammonia <=> ADP + Orthophosphate + CTP (R00571, EC 6.3.4.2). Catalysed by CTP synthase: Ctps (101736884). Alternatively: ATP + UTP + L-Glutamine + H2O <=> ADP + Orthophosphate + CTP + L-Glutamate (R00573, EC 6.3.4.2). Catalysed by CTP synthase: Ctps.
Step 4: CTP <=> CDP. ATP + CDP <=> ADP + CTP (R00570, EC 2.7.4.6). Catalysed by nucleoside-diphosphate kinase: awd, 101736725, nmdyn-D7, 101739864.

## C1-unit interconversion, eukaryotes (module M00141, complete in this genome)
Step 1: Tetrahydrofolate <=> 5,10-Methylenetetrahydrofolate. 5,10-Methylenetetrahydrofolate + Glycine + H2O <=> Tetrahydrofolate + L-Serine (R00945, EC 2.1.2.1). Catalysed by glycine hydroxymethyltransferase: Shmt (692975).
Step 2: 5,10-Methylenetetrahydrofolate <=> 5,10-Methenyltetrahydrofolate. 5,10-Methylenetetrahydrofolate + NADP+ <=> 5,10-Methenyltetrahydrofolate + NADPH (R01220, EC 1.5.1.5). Catalysed by methylenetetrahydrofolate dehydrogenase (NADP+) / methenyltetrahydrofolate cyclohydrolase / formyltetrahydrofolate synthetase: pug (101743494). Alternatively: 5,10-Methylenetetrahydrofolate + NAD+ <=> 5,10-Methenyltetrahydrofolate + NADH (R01218, EC 1.5.1.15). Catalysed by methylenetetrahydrofolate dehydrogenase(NAD+) / 5,10-methenyltetrahydrofolate cyclohydrolase: Nmdmc (101741628).
Step 3: 5,10-Methenyltetrahydrofolate <=> 10-Formyltetrahydrofolate. 5,10-Methenyltetrahydrofolate + H2O <=> 10-Formyltetrahydrofolate + H+ (R01655, EC 3.5.4.9). Catalysed by methylenetetrahydrofolate dehydrogenase (NADP+) / methenyltetrahydrofolate cyclohydrolase / formyltetrahydrofolate synthetase: pug; methylenetetrahydrofolate dehydrogenase(NAD+) / 5,10-methenyltetrahydrofolate cyclohydrolase: Nmdmc.
Step 4: 10-Formyltetrahydrofolate <=> Tetrahydrofolate. Tetrahydrofolate + Formate + ATP <=> ADP + Orthophosphate + 10-Formyltetrahydrofolate (R00943, EC 6.3.4.3). Catalysed by methylenetetrahydrofolate dehydrogenase (NADP+) / methenyltetrahydrofolate cyclohydrolase / formyltetrahydrofolate synthetase: pug.

## Tyrosine degradation, tyrosine => homogentisate (module M00044, complete in this genome)
Step 1: L-Tyrosine <=> 3-(4-Hydroxyphenyl)pyruvate. L-Tyrosine + 2-Oxoglutarate <=> 3-(4-Hydroxyphenyl)pyruvate + L-Glutamate (R00734, EC 2.6.1.1, 2.6.1.5). Catalysed by tyrosine aminotransferase: Tat (101742749); aspartate aminotransferase, cytoplasmic: Got1 (101736083); aspartate aminotransferase, mitochondrial: Got2 (732869).
Step 2: 3-(4-Hydroxyphenyl)pyruvate <=> Homogentisate. 3-(4-Hydroxyphenyl)pyruvate + Oxygen <=> Homogentisate + CO2 (R02521, EC 1.13.11.27). Catalysed by 4-hydroxyphenylpyruvate dioxygenase: 101737290, 101746796.
Step 3: Homogentisate <=> 4-Maleylacetoacetate. Homogentisate + Oxygen <=> 4-Maleylacetoacetate (R02519, EC 1.13.11.5). Catalysed by homogentisate 1,2-dioxygenase: hgo (101747176).
Step 4: 4-Maleylacetoacetate <=> 4-Fumarylacetoacetate (R03181, EC 5.2.1.2). Catalysed by maleylacetoacetate isomerase: GSTz1 (692997), GSTz2 (732992).
Step 5: 4-Fumarylacetoacetate <=> Acetoacetate + Fumarate. Acetoacetate + Fumarate <=> 4-Fumarylacetoacetate + H2O (R01364, EC 3.7.1.2). Catalysed by fumarylacetoacetase: Faa (693082).

## Coenzyme A biosynthesis, pantothenate => CoA (module M00120, complete in this genome)
Step 1: Pantothenate <=> D-4'-Phosphopantothenate. ATP + Pantothenate <=> ADP + D-4'-Phosphopantothenate (R03018, EC 2.7.1.33). Catalysed by type II pantothenate kinase: 101743905, fbl (101746479).
Step 2: D-4'-Phosphopantothenate <=> (R)-4'-Phosphopantothenoyl-L-cysteine. ATP + D-4'-Phosphopantothenate + L-Cysteine <=> AMP + Diphosphate + (R)-4'-Phosphopantothenoyl-L-cysteine (R04230, EC 6.3.2.51). Catalysed by phosphopantothenate---cysteine ligase (ATP): Ppcs (101744316).
Step 3: (R)-4'-Phosphopantothenoyl-L-cysteine <=> Pantetheine 4'-phosphate. (R)-4'-Phosphopantothenoyl-L-cysteine <=> Pantetheine 4'-phosphate + CO2 (R03269, EC 4.1.1.36). Catalysed by phosphopantothenoylcysteine decarboxylase: Ppcdc (101736474).
Step 4: Pantetheine 4'-phosphate <=> Dephospho-CoA. ATP + Pantetheine 4'-phosphate <=> Diphosphate + Dephospho-CoA (R03035, EC 2.7.7.3). Catalysed by phosphopantetheine adenylyltransferase / dephospho-CoA kinase: Ppat-Dpck (101738185).
Step 5: Dephospho-CoA <=> CoA. ATP + Dephospho-CoA <=> ADP + CoA (R00130, EC 2.7.1.24). Catalysed by phosphopantetheine adenylyltransferase / dephospho-CoA kinase: Ppat-Dpck.

## Sphingosine biosynthesis (module M00099, complete in this genome)
Step 1: Palmitoyl-CoA <=> 3-Dehydrosphinganine. Palmitoyl-CoA + L-Serine <=> 3-Dehydrosphinganine + CoA + CO2 (R01281, EC 2.3.1.50). Catalysed by serine palmitoyltransferase: lace (101739306), Spt-I (101743445).
Step 2: 3-Dehydrosphinganine <=> Sphinganine. Sphinganine + NADP+ <=> 3-Dehydrosphinganine + NADPH + H+ (R02978, EC 1.1.1.102). Catalysed by 3-dehydrosphinganine reductase: Kdsr (101742996).
Step 3: Sphinganine <=> Dihydroceramide. Acyl-CoA + Sphinganine <=> CoA + Dihydroceramide (R06517, EC 2.3.1.291). Catalysed by sphingoid base N-palmitoyltransferase: 101735559, 101746948.
Step 4: Dihydroceramide <=> N-Acylsphingosine. Dihydroceramide + 2 Ferrocytochrome b5 + Oxygen + 2 H+ <=> N-Acylsphingosine + 2 Ferricytochrome b5 + 2 H2O (R06519, EC 1.14.19.17). Catalysed by sphingolipid 4-desaturase/C4-monooxygenase: ifc (101744040).
Step 5: N-Acylsphingosine <=> Sphingosine. N-Acylsphingosine + H2O <=> Fatty acid + Sphingosine (R01494, EC 3.5.1.23). Catalysed by alkaline ceramidase: bwa (101741167); neutral ceramidase: 101744377, CDase (101744519).

## N-glycan precursor trimming (module M00073, complete in this genome)
Step 1: (Glc)3 (GlcNAc)2 (Man)9 (Asn)1 <=> (Glc)2 (GlcNAc)2 (Man)9 (Asn)1. H2O + G00009 <=> beta-D-Glucose + G00171 (R05979, EC 3.2.1.106). Catalysed by mannosyl-oligosaccharide glucosidase: GCS1 (101742535).
Step 2: (Glc)2 (GlcNAc)2 (Man)9 (Asn)1 <=> (Glc)1 (GlcNAc)2 (Man)9 (Asn)1. H2O + G00171 <=> D-Glucose + G00010 (R05980, EC 3.2.1.207). Catalysed by mannosyl-oligosaccharide alpha-1,3-glucosidase: GCS2alpha (101739156).
Step 3: (Glc)1 (GlcNAc)2 (Man)9 (Asn)1 <=> (GlcNAc)2 (Man)9 (Asn)1. H2O + G00010 <=> D-Glucose + G00011 (R05981, EC 3.2.1.207). Catalysed by mannosyl-oligosaccharide alpha-1,3-glucosidase: GCS2alpha.
Step 4: (GlcNAc)2 (Man)9 (Asn)1 <=> (GlcNAc)2 (Man)8 (Asn)1. H2O + G00011 <=> D-Mannose + G10694 (R06722, EC 3.2.1.209). Catalysed by endoplasmic reticulum Man9GlcNAc2 1,2-alpha-mannosidase: alpha-Man-Ib (101746534).
Step 5: (GlcNAc)2 (Man)8 (Asn)1 <=> (GlcNAc)2 (Man)5 (Asn)1. G10694 + 3 H2O <=> G00012 + 3 D-Mannose (R12479, EC 3.2.1.113). Catalysed by mannosyl-oligosaccharide alpha-1,2-mannosidase: 101744335, 101744477.

## Molybdenum cofactor biosynthesis, GTP => molybdenum cofactor (module M00880, complete in this genome)
Step 1: GTP <=> (8S)-3',8-Cyclo-7,8-dihydroguanosine 5'-triphosphate. GTP + S-Adenosyl-L-methionine + Reduced acceptor <=> (8S)-3',8-Cyclo-7,8-dihydroguanosine 5'-triphosphate + 5'-Deoxyadenosine + L-Methionine + Acceptor (R09394, EC 4.1.99.22). Catalysed by GTP 3',8-cyclase / cyclic pyranopterin monophosphate synthase: Mocs1 (101745478).
Step 2: (8S)-3',8-Cyclo-7,8-dihydroguanosine 5'-triphosphate <=> Precursor Z. (8S)-3',8-Cyclo-7,8-dihydroguanosine 5'-triphosphate + H2O <=> Precursor Z + Diphosphate (R11372, EC 4.6.1.17). Catalysed by GTP 3',8-cyclase / cyclic pyranopterin monophosphate synthase: Mocs1.
Step 3: Precursor Z <=> Molybdopterin. Precursor Z + 2 Thiocarboxy-[sulfur-carrier protein] <=> Molybdopterin + 2 Sulfur-carrier protein (R09395, EC 2.8.1.12). Catalysed by molybdopterin synthase catalytic subunit: Mocs2B (101736222).
Step 4: Molybdopterin <=> Adenylated molybdopterin. ATP + Molybdopterin <=> Diphosphate + Adenylated molybdopterin (R09726, EC 2.7.7.75). Catalysed by gephyrin: cin (101737361).
Step 5: Adenylated molybdopterin <=> Molybdoenzyme molybdenum cofactor. Adenylated molybdopterin + Molybdate <=> Molybdoenzyme molybdenum cofactor + AMP + H2O (R09735, EC 2.10.1.1). Catalysed by gephyrin: cin.

## Guanine ribonucleotide degradation, GMP => Urate (module M00959, complete in this genome)
Step 1: GMP <=> Guanosine. GMP + H2O <=> Guanosine + Orthophosphate (R01227, EC 3.1.3.5). Catalysed by 5'-nucleotidase: 101741806, Nt5b.
Step 2: Guanosine <=> Guanine. Guanosine + Orthophosphate <=> Guanine + alpha-D-Ribose 1-phosphate (R02147, EC 2.4.2.1). Catalysed by purine-nucleoside phosphorylase: 101736818.
Step 3: Guanine <=> Xanthine. Guanine + H2O <=> Xanthine + Ammonia (R01676, EC 3.5.4.3). Catalysed by guanine deaminase: DhpD (101735528).
Step 4: Xanthine <=> Urate. Reaction R02103 (Aox2, Aox1, 101736569, 101738209, 101738479, 101738607, 101738746, 101739179, 101741112, ry, Xdh2), as in step 7 of module M00958. Alternatively: Reaction R02107 (Aox2, Aox1, 101736569, 101738209, 101738479, 101738607, 101738746, 101739179, 101741112, ry, Xdh2), as in step 7 of module M00958.

## Methionine degradation (module M00035, complete in this genome)
Step 1: L-Methionine <=> S-Adenosyl-L-methionine. Orthophosphate + Diphosphate + S-Adenosyl-L-methionine <=> ATP + L-Methionine + H2O (R00177, EC 2.5.1.6). Catalysed by S-adenosylmethionine synthetase: Sam-S (733097).
Step 2: S-Adenosyl-L-methionine <=> S-Adenosyl-L-homocysteine. S-Adenosyl-L-methionine + DNA cytosine <=> S-Adenosyl-L-homocysteine + 5-Methylcytosine in DNA (R04858, EC 2.1.1.37). Catalysed by DNA (cytosine-5)-methyltransferase 1: Dnmt1 (692528).
Step 3: S-Adenosyl-L-homocysteine <=> L-Homocysteine. S-Adenosyl-L-homocysteine + H2O <=> Adenosine + L-Homocysteine (R00192, EC 3.13.2.1). Catalysed by adenosylhomocysteinase: Ahcy (100101173), 101737039.
Step 4: L-Serine + L-Homocysteine <=> L-Cystathionine. L-Serine + L-Homocysteine <=> L-Cystathionine + H2O (R01290, EC 4.2.1.22). Catalysed by cystathionine beta-synthase: 101742616.

## Adenine ribonucleotide biosynthesis, IMP => ADP,ATP (module M00049, complete in this genome)
Step 1: IMP <=> N6-(1,2-Dicarboxyethyl)-AMP. GTP + IMP + L-Aspartate <=> GDP + Orthophosphate + N6-(1,2-Dicarboxyethyl)-AMP (R01135, EC 6.3.4.4). Catalysed by adenylosuccinate synthase: Adss (101740215).
Step 2: N6-(1,2-Dicarboxyethyl)-AMP <=> AMP. N6-(1,2-Dicarboxyethyl)-AMP <=> Fumarate + AMP (R01083, EC 4.3.2.2). Catalysed by adenylosuccinate lyase: Adsl.
Step 3: AMP => ADP. ATP + AMP <=> 2 ADP (R00127, EC 2.7.4.3). Catalysed by adenylate kinase: Ak2 (100329147), 101735797, Ak1 (101736367), 101738098; adenylate kinase: Ak6 (101735934). Alternatively: Nucleoside triphosphate + AMP <=> NDP + ADP (R00333, EC 2.7.4.10). Catalysed by nucleoside-triphosphate--adenylate kinase: 101742093.
Step 4: ADP <=> ATP. ATP + NDP <=> ADP + Nucleoside triphosphate (R00331, EC 2.7.4.6). Catalysed by nucleoside-diphosphate kinase: awd, 101736725, nmdyn-D7, 101739864.

## Inositol phosphate metabolism, PI=> PIP2 => Ins(1,4,5)P3 => Ins(1,3,4,5)P4 (module M00130, complete in this genome)
Step 1: 1-Phosphatidyl-D-myo-inositol <=> 1-Phosphatidyl-1D-myo-inositol 4-phosphate. ATP + 1-Phosphatidyl-D-myo-inositol <=> ADP + 1-Phosphatidyl-1D-myo-inositol 4-phosphate (R03361, EC 2.7.1.67). Catalysed by phosphatidylinositol 4-kinase A: Pi4KIIIalpha (101741396); phosphatidylinositol 4-kinase type 2: Pi4KIIalpha (101746568); phosphatidylinositol 4-kinase B: fwd (101741374).
Step 2: 1-Phosphatidyl-1D-myo-inositol 4-phosphate <=> 1-Phosphatidyl-D-myo-inositol 4,5-bisphosphate. ATP + 1-Phosphatidyl-1D-myo-inositol 4-phosphate <=> ADP + 1-Phosphatidyl-D-myo-inositol 4,5-bisphosphate (R03469, EC 2.7.1.68). Catalysed by 1-phosphatidylinositol-4-phosphate 5-kinase: 101747094.
Step 3: 1-Phosphatidyl-D-myo-inositol 4,5-bisphosphate <=> D-myo-Inositol 1,4,5-trisphosphate. 1-Phosphatidyl-D-myo-inositol 4,5-bisphosphate + H2O <=> D-myo-Inositol 1,4,5-trisphosphate + 1,2-Diacyl-sn-glycerol (R03435, EC 3.1.4.11). Catalysed by phosphatidylinositol phospholipase C, gamma-1: sl (100329155); phosphatidylinositol phospholipase C, beta: Plc21C (100329153), norpA (100329154); phosphatidylinositol phospholipase C, epsilon: 101735646.
Step 4: D-myo-Inositol 1,4,5-trisphosphate <=> 1D-myo-Inositol 1,3,4,5-tetrakisphosphate. ATP + D-myo-Inositol 1,4,5-trisphosphate <=> ADP + 1D-myo-Inositol 1,3,4,5-tetrakisphosphate (R03433, EC 2.7.1.127). Catalysed by 1D-myo-inositol-triphosphate 3-kinase: IP3K2 (101739314), IP3K1 (105842530).

## Glycosaminoglycan biosynthesis, linkage tetrasaccharide (module M00057, complete in this genome)
Step 1: [Protein]-L-serine <=> (Xyl)1 (Ser)1. UDP-D-xylose + [Protein]-L-serine <=> UDP + G00154 (R05925, EC 2.4.2.26). Catalysed by protein xylosyltransferase: oxt (101739145).
Step 2: (Xyl)1 (Ser)1 <=> (Gal)1 (Xyl)1 (Ser)1. UDP-D-galactose + G00154 <=> UDP + G00155 (R05926, EC 2.4.1.133). Catalysed by xylosylprotein 4-beta-galactosyltransferase: beta4GalT7 (101735491), 101735627.
Step 3: (Gal)1 (Xyl)1 (Ser)1 <=> (Gal)2 (Xyl)1 (Ser)1. UDP-D-galactose + G00155 <=> UDP + G00156 (R05927, EC 2.4.1.134). Catalysed by galactosylxylosylprotein 3-beta-galactosyltransferase: beta3GalTII (101740645).
Step 4: (Gal)2 (Xyl)1 (Ser)1 <=> (Gal)2 (GlcA)1 (Xyl)1 (Ser)1. UDP-D-glucuronate + G00156 <=> UDP + G00157 (R05928, EC 2.4.1.135). Catalysed by galactosylgalactosylxylosylprotein 3-beta-glucuronosyltransferase 3: GlcAT-I (101743406).

## Glycine cleavage system (module M00621, complete in this genome)
Step 1: Glycine + Lipoylprotein <=> [Protein]-S8-aminomethyldihydrolipoyllysine + CO2 (R03425, EC 1.4.4.2). Catalysed by glycine cleavage system P protein (glycine dehydrogenase): 101736065.
Step 2: [Protein]-S8-aminomethyldihydrolipoyllysine + Tetrahydrofolate <=> Dihydrolipoylprotein + 5,10-Methylenetetrahydrofolate + Ammonia (R04125, EC 2.1.2.10). Catalysed by glycine cleavage system T protein (aminomethyltransferase): 101744428.
Step 3: Dihydrolipoylprotein <=> Lipoylprotein. Dihydrolipoylprotein + NAD+ <=> Lipoylprotein + NADH + H+ (R03815, EC 1.8.1.4). Catalysed by dihydrolipoyl dehydrogenase: DLDH.
Step 4: From the substrate of step 2: Glycine + Tetrahydrofolate <=> Ammonia + 5,10-Methylenetetrahydrofolate. Glycine + Tetrahydrofolate + NAD+ <=> 5,10-Methylenetetrahydrofolate + Ammonia + CO2 + NADH + H+ (R01221, EC 1.4.1.27). Catalysed by glycine cleavage system P protein (glycine dehydrogenase): 101736065; dihydrolipoyl dehydrogenase: DLDH; glycine cleavage system T protein (aminomethyltransferase): 101744428; glycine cleavage system H protein: 101737703, 101743217.

## Galactose degradation, Leloir pathway, galactose => alpha-D-glucose-1P (module M00632, complete in this genome)
Step 1: D-Galactose <=> alpha-D-Galactose (R10619, EC 5.1.3.3). Catalysed by aldose 1-epimerase: 101737885, 101741280.
Step 2: alpha-D-Galactose <=> alpha-D-Galactose 1-phosphate. ATP + alpha-D-Galactose <=> ADP + alpha-D-Galactose 1-phosphate (R01092, EC 2.7.1.6). Catalysed by galactokinase: 101735679.
Step 3: alpha-D-Galactose 1-phosphate + UDP-glucose <=> UDP-alpha-D-galactose + D-Glucose 1-phosphate. UDP-glucose + alpha-D-Galactose 1-phosphate <=> D-Glucose 1-phosphate + UDP-alpha-D-galactose (R00955, EC 2.7.7.12). Catalysed by UDPglucose--hexose-1-phosphate uridylyltransferase: Galt (101745938).
Step 4: UDP-alpha-D-galactose <=> UDP-glucose. UDP-glucose <=> UDP-alpha-D-galactose (R00291, EC 5.1.3.2). Catalysed by UDP-glucose 4-epimerase: Gale (101741353), 101746316.

## Fatty acid biosynthesis, initiation (module M00082, complete in this genome)
Step 1: Acetyl-CoA <=> Malonyl-CoA. ATP + Acetyl-CoA + HCO3- <=> ADP + Orthophosphate + Malonyl-CoA (R00742, EC 6.4.1.2). Catalysed by acetyl-CoA carboxylase / biotin carboxylase 1: ACC (101738903).
Step 2: Malonyl-CoA <=> Malonyl-[acyl-carrier protein]. Malonyl-CoA + Acyl-carrier protein <=> CoA + Malonyl-[acyl-carrier protein] (R01626, EC 2.3.1.39, 2.3.1.85). Catalysed by [acyl-carrier-protein] S-malonyltransferase: beg (101743979); fatty acid synthase, animal type: 101735422, 101740134, 101742625, 110385087, FASN1, 693037, FASN3.
